Generated by homology with MetaCyc database (JunGeng/Microbiota-D3): CDP-diacylglycerol biosynthesis II
Organism: Coprococcus comes ATCC 27758
3 reactions and 3 genes.

1. glycerol-3-phosphate dehydrogenase (GLYC3PDEHYDROGBIOSYN-RXN), EC 1.1.1.94
   glycerone phosphate + NADH-P-OR-NOP + H+ -> sn-glycerol 3-phosphate + NAD(P)+  (system)
   Genes: NQ556_RS10095
   Rhea 11094; KEGG R00844, R05680

2. 1-acylglycerol-3-phosphate acyltransferase;lysophosphatidate acyltransferase;acyl-[acp]:1-acyl-sn-glycerol-3-phosphate 2-O-acyltransferase;1-acyl-sn-gylcerol-3-phosphate acyl transferase (1-ACYLGLYCEROL-3-P-ACYLTRANSFER-RXN), EC 2.3.1.51
   Acyl-[acyl-carrier protein] + ACYL-SN-GLYCEROL-3P -> Acyl carrier protein + 1-acyl-2-hexadecenoyl-sn-glycero-3-phosphate  (system)
   Genes: NQ556_RS15235
   Rhea 42297; KEGG R09381

3. phosphatidate cytidylyltransferase;CTP:phosphatidate cytidyltransferase;CDP-diacylglycerol synthase (CDPDIGLYSYN-RXN), EC 2.7.7.41
   CTP + 1-acyl-2-hexadecenoyl-sn-glycero-3-phosphate + H+ -> CDP-DAG + diphosphate  (system)
   Genes: NQ556_RS06650
   Rhea 16230; KEGG R01799

Genes: NQ556_RS10095, NQ556_RS06650, NQ556_RS15235